One subsystem of AGORA2 Streptococcus agalactiae str Gottschalk 1002A, a genome-scale metabolic model of Streptococcus agalactiae str Gottschalk 1002A, version 2.01: 8 reactions and 8 genes.

reaction | equation | compartment | EC | gene rule | PMID
Alanine Racemase | L-alanine <=> D-alanine | cytosol | 5.1.1.1 | 1105236.3.1839.peg | -
D-alanine--D-alanine ligase (EC 6.3.2.4) | 2 D-alanine + ATP => ADP + D-Alanyl-D-alanine + proton + hydrogenphosphate | cytosol | 6.3.2.4 | - | -
N-Acetyl-L-Aspartate Amidohydrolase | N-acetyl-L-aspartate(2-) + Water => Acetate + L-aspartate | cytosol | 3.5.1.15 | SAG0192_RS111885 | -
argininosuccinate synthase, reversible | L-aspartate + ATP + L-citrulline <=> AMP + N(omega)-(L-Arginino)succinate + proton + Diphosphate | cytosol | 6.3.4.5 | 1105236.3.176_23.peg | -
Argininosuccinate Lyase | N(omega)-(L-Arginino)succinate <=> L-arginine + Fumarate | cytosol | 4.3.2.1 | 1105236.3.175_26.peg or 1105236.3.406_25.peg | -
asparagine synthetase | L-aspartate + ATP + Ammonium => AMP + L-asparagine + proton + Diphosphate | cytosol | 6.3.1.1 | 1105236.3.1611.peg | -
L-Asparagine Amidohydrolase / Cyanoamino Acid Metabolism / Nitrogen Metabolism Ec:3.5.1.1 Ec:3.5.1.38 | L-asparagine + Water => L-aspartate + Ammonium | cytosol | 3.5.1.38 | 1105236.3.1844_15.peg | -
Aspartate Transaminase | 2-Oxoglutarate + L-aspartate <=> L-glutamate + Oxaloacetate | cytosol | 2.6.1.1 | 1105236.3.1538.peg | -

Genes: 1105236.3.1839.peg, 1105236.3.175_26.peg, 1105236.3.406_25.peg, 1105236.3.176_23.peg, 1105236.3.1611.peg, 1105236.3.1538.peg, SAG0192_RS111885, 1105236.3.1844_15.peg

Subsystem: Alanine and aspartate metabolism